A KEGG organism pathway
Organism: Pseudomonas putida GB-1 (Prokaryotes > Bacteria > other Gammaproteobacteria > Pseudomonas)
The steps and any description are KEGG's general ones. This genome's genes are matched to them by orthology.

[Reaction sequence 1]
(1) Phosphoenolpyruvate + CO2 => Oxaloacetate. Orthophosphate + Oxaloacetate <=> H2O + Phosphoenolpyruvate + CO2 (R00345, EC 4.1.1.31). Catalysed by phosphoenolpyruvate carboxylase: PputGB1_1110.
(2) Oxaloacetate => (S)-Malate. (S)-Malate + NAD+ <=> Oxaloacetate + NADH + H+ (R00342, EC 1.1.1.37). Catalysed by malate dehydrogenase: PputGB1_0697.

[Reaction sequence 2 (genes listed for only part of it)]
(1) CO2 + D-Ribulose 1,5-bisphosphate => 3-Phospho-D-glycerate. Reaction R00024. No gene is listed for this step.
(2) 3-Phospho-D-glycerate => 3-Phospho-D-glyceroyl phosphate. ATP + 3-Phospho-D-glycerate <=> ADP + 3-Phospho-D-glyceroyl phosphate (R01512, EC 2.7.2.3). Catalysed by phosphoglycerate kinase: PputGB1_5012.
(3) 3-Phospho-D-glyceroyl phosphate => D-Glyceraldehyde 3-phosphate. D-Glyceraldehyde 3-phosphate + Orthophosphate + NAD+ <=> 3-Phospho-D-glyceroyl phosphate + NADH + H+ (R01061, EC 1.2.1.12). Catalysed by glyceraldehyde 3-phosphate dehydrogenase (phosphorylating): PputGB1_1008, PputGB1_1690.
(4) D-Glyceraldehyde 3-phosphate <=> Glycerone phosphate (R01015, EC 5.3.1.1). Catalysed by triosephosphate isomerase (TIM): PputGB1_4716.
(5) D-Glyceraldehyde 3-phosphate + Glycerone phosphate => D-Fructose 1,6-bisphosphate. D-Fructose 1,6-bisphosphate <=> Glycerone phosphate + D-Glyceraldehyde 3-phosphate (R01068, EC 4.1.2.13). Catalysed by fructose-bisphosphate aldolase, class II: PputGB1_5009.
(6) D-Fructose 1,6-bisphosphate => D-Fructose 6-phosphate. D-Fructose 1,6-bisphosphate + H2O <=> D-Fructose 6-phosphate + Orthophosphate (R00762, EC 3.1.3.11). Catalysed by fructose-1,6-bisphosphatase I: PputGB1_5090.
(7) D-Fructose 6-phosphate + D-Glyceraldehyde 3-phosphate <=> D-Erythrose 4-phosphate + D-Xylulose 5-phosphate (R01067, EC 2.2.1.1). Catalysed by transketolase: PputGB1_5014.
(8) D-Erythrose 4-phosphate + Glycerone phosphate => Sedoheptulose 1,7-bisphosphate. Sedoheptulose 1,7-bisphosphate <=> Glycerone phosphate + D-Erythrose 4-phosphate (R01829, EC 4.1.2.13). Catalysed by fructose-bisphosphate aldolase, class II: PputGB1_5009.
(9) From the product of step 7: D-Erythrose 4-phosphate + D-Fructose 6-phosphate => Sedoheptulose 7-phosphate + D-Glyceraldehyde 3-phosphate. Sedoheptulose 7-phosphate + D-Glyceraldehyde 3-phosphate <=> D-Erythrose 4-phosphate + D-Fructose 6-phosphate (R08575, EC 2.2.1.2). Catalysed by transaldolase: PputGB1_1709.
(10) From the product of step 8: Sedoheptulose 1,7-bisphosphate => Sedoheptulose 7-phosphate. Reaction R01845. No gene is listed for this step.
(11) Sedoheptulose 7-phosphate + D-Glyceraldehyde 3-phosphate <=> D-Ribose 5-phosphate + D-Xylulose 5-phosphate (R01641, EC 2.2.1.1). Catalysed by transketolase: PputGB1_5014.
(12) D-Ribose 5-phosphate <=> D-Ribulose 5-phosphate (R01056, EC 5.3.1.6). Catalysed by ribose 5-phosphate isomerase A: PputGB1_5203.
(13) From the product of step 11: D-Xylulose 5-phosphate => D-Ribulose 5-phosphate. D-Ribulose 5-phosphate <=> D-Xylulose 5-phosphate (R01529, EC 5.1.3.1). Catalysed by ribulose-phosphate 3-epimerase: PputGB1_0446.
(14) D-Ribulose 5-phosphate => D-Ribulose 1,5-bisphosphate. Reaction R01523. No gene is listed for this step.

[Further reactions]
  Oxaloacetate => Phosphoenolpyruvate. ATP + Oxaloacetate <=> ADP + Phosphoenolpyruvate + CO2 (R00341, EC 4.1.1.49). Catalysed by phosphoenolpyruvate carboxykinase (ATP): PputGB1_0278.
  (S)-Malate <=> Pyruvate + CO2. (S)-Malate + NADP+ <=> Pyruvate + CO2 + NADPH + H+ (R00216, EC 1.1.1.40). Catalysed by malate dehydrogenase (oxaloacetate-decarboxylating)(NADP+): PputGB1_5135, PputGB1_1765.

The pathway described above: Carbon fixation in photosynthetic organisms - Pseudomonas putida GB-1
KEGG pathway ppg00710
Class: Metabolism > Energy metabolism

[Modules complete in this genome]
  CAM (Crassulacean acid metabolism), dark (M00168)
